Cardiolipin Biosynthesis CL(16:0/18:1(9Z)/18:1(11Z)/22:5(7Z,10Z,13Z,16Z,19Z)) (SMP0027227, PW028104)

Organism: Homo sapiens
Category: Metabolic

Reactions and transport
1. NADH + Dihydroxyacetone phosphate + Hydrogen Ion => NAD + Glycerol 3-phosphate; catalysed by Glycerol-3-phosphate dehydrogenase [NAD(+)], cytoplasmic (GPD1)
2. Palmityl-CoA + Glycerol 3-phosphate => Coenzyme A + LPA(16:0/0:0); catalysed by Glycerol-3-phosphate acyltransferase 1, mitochondrial (GPAM)
3. Oleoyl-CoA + LPA(16:0/0:0) => Coenzyme A + PA(16:0/18:1(9Z)); catalysed by 1-acyl-sn-glycerol-3-phosphate acyltransferase epsilon (AGPAT5)
4. PA(16:0/18:1(9Z)) + Cytidine triphosphate => CDP-DG(16:0/18:1(9Z)) + Pyrophosphate; catalysed by Phosphatidate cytidylyltransferase 2 (CDS2); EC 2.7.7.41
5. CDP-DG(16:0/18:1(9Z)) + Glycerol 3-phosphate => Cytidine monophosphate + PGP(16:0/18:1(9Z)); catalysed by CDP-diacylglycerol--glycerol-3-phosphate 3-phosphatidyltransferase, mitochondrial (PGS1); EC 2.7.8.5
6. Water + PGP(16:0/18:1(9Z)) => PG(16:0/18:1(9Z)) + Phosphate; catalysed by Phosphatidylglycerophosphatase and protein-tyrosine phosphatase 1 (PTPMT1)
7. CDP-DG(18:1(11Z)/22:5(7Z,10Z,13Z,16Z,19Z)) + PG(16:0/18:1(9Z)) => Cytidine monophosphate + CL(16:0/18:1(9Z)/18:1(11Z)/22:5(7Z,10Z,13Z,16Z,19Z)); catalysed by Cardiolipin synthase (CRLS1)

Linked pathways
Glycolysis via Dihydroxyacetone phosphate

Proteins
Phosphatidate cytidylyltransferase 2 (CDS2, O95674); Cardiolipin synthase (CRLS1, Q9UJA2); CDP-diacylglycerol--glycerol-3-phosphate 3-phosphatidyltransferase, mitochondrial (PGS1, Q32NB8); Glycerol-3-phosphate acyltransferase 1, mitochondrial (GPAM, Q9HCL2); Glycerol-3-phosphate dehydrogenase [NAD(+)], cytoplasmic (GPD1, P21695); Phosphatidylglycerophosphatase and protein-tyrosine phosphatase 1 (PTPMT1, Q8WUK0); 1-acyl-sn-glycerol-3-phosphate acyltransferase epsilon (AGPAT5, Q9NUQ2)

Metabolites
CDP-DG(16:0/18:1(9Z)); CDP-DG(18:1(11Z)/22:5(7Z,10Z,13Z,16Z,19Z)); CL(16:0/18:1(9Z)/18:1(11Z)/22:5(7Z,10Z,13Z,16Z,19Z)); Coenzyme A; Cytidine monophosphate; Cytidine triphosphate; Dihydroxyacetone phosphate; Glycerol 3-phosphate; Hydrogen Ion; LPA(16:0/0:0); NAD; NADH; Oleoyl-CoA; PA(16:0/18:1(9Z)); PG(16:0/18:1(9Z)); PGP(16:0/18:1(9Z)); Palmityl-CoA; Phosphate; Pyrophosphate; Water

Summary
Cardiolipin (CL) is an important component of the inner mitochondrial membrane where it constitutes about 20% of the total lipid composition. It is essential for the optimal function of numerous enzymes that are involved in mitochondrial energy metabolism. (Wikipedia) Cardiolipin biosynthesis occurs mainly in the mitochondria, but there also exists an alternative synthesis route for CDP-diacylglycerol that takes place in the endoplasmic reticulum. This second route may supplement this pathway. All membrane-localized enzymes are coloured dark green in the image. First, dihydroxyacetone phosphate (or glycerone phosphate) from glycolysis is used by the cytosolic enzyme glycerol-3-phosphate dehydrogenase [NAD(+)] to synthesize sn-glycerol 3-phosphate. Second, the mitochondrial outer membrane enzyme glycerol-3-phosphate acyltransferase esterifies an acyl-group to the sn-1 position of sn-glycerol 3-phosphate to form 1-acyl-sn-glycerol 3-phosphate (lysophosphatidic acid or LPA). Third, the enzyme 1-acyl-sn-glycerol-3-phosphate acyltransferase converts LPA into phosphatidic acid (PA or 1,2-diacyl-sn-glycerol 3-phosphate) by esterifying an acyl-group to the sn-2 position of the glycerol backbone. PA is then transferred to the inner mitochondrial membrane to continue cardiolipin synthesis. Fourth, magnesium-dependent phosphatidate cytidylyltransferase catalyzes the conversion of PA into CDP-diacylglycerol. Fifth, CDP-diacylglycerol--glycerol-3-phosphate 3-phosphatidyltransferase synthesizes phosphatidylglycerophosphate (PGP). Sixth, phosphatidylglycerophosphatase and protein-tyrosine phosphatase dephosphorylates PGP to form phosphatidylglycerol (PG). Last, cardiolipin synthase catalyzes the synthesis of cardiolipin by transferring a phosphatidyl group from a second CDP-diacylglycerol to PG. It requires a divalent metal cation cofactor.

References
PMID 16678169, PMID 21173190, PMID 22409430, PMID 18238778, PMID 16460752, PMID 24549054, PMID 7772607, PMID 14702039, PMID 17974005